Folate biosynthesis in Arabidopsis thaliana
Subsystem of ArabidopsisJuvenileLeafModel (emilpaulitz/PCM), a genome-scale metabolic model of Arabidopsis thaliana. It holds 4 reactions and 4 genes.

- 7,8-dihydroneopterin 3'-triphosphate + H2O + H+ → diphosphate + dihydroneopterin phosphate in the cytoplasm. H2NEOPTERINP3PYROPHOSPHOHYDRO-RXN (EC 3.6.1.-), encoded by NUDX1 [AT1G68760].
- H2O + dihydroneopterin phosphate → phosphate + 3 H+ + dihydro-neo-pterin in the cytoplasm. DIHYDRONEOPTERIN-MONO-P-DEPHOS-RXN (EC 3.6.1.-), no gene assigned.
- dihydro-neo-pterin → glycolaldehyde + 6-hydroxymethyl-dihydropterin in the cytoplasm. Dihydroneopterin aldolase (EC 4.1.2.25), encoded by FOLB1 [AT3G11750].
- 6-hydroxymethyl-dihydropterin + ATP ⇌ AMP + 2-amino-4-hydroxy-6-hydroxymethyl-7,8-dihydropteridine diphosphate in the cytoplasm. 2-amino-4-hydroxy-6-hydroxymethyldihydropteridine pyrophosphokinase (EC 2.7.6.3), encoded by AT4G30000 or AT1G69190.